KBase model GCF_000759475.1: Nicotinate and nicotinamide metabolism
Organism: Pantoea rwandensis
15 reactions and 14 genes.
The model file names no subsystems; reactions are grouped by the subsystem or pathway that their identifiers have in BiGG, VMH, KEGG or MetaCyc, so a group may be only a fragment of its pathway.

- NAD + NADPH ⇌ NADH + NADP in the cytosol. NADPH:NAD+ oxidoreductase (B-specific) (EC 1.6.1.1, 1.6.1.2, 1.6.1.3), encoded by LH22_RS02995 or LH22_RS12050 or LH22_RS12055.
- ATP + NAD ⇌ NADP + ADP + H+ in the cytosol. ATP:NAD+ 2'-phosphotransferase (EC 2.7.1.23), encoded by LH22_RS07475.
- O2 + L-Aspartate → H2O2 + H+ + Iminoaspartate in the cytosol. L-aspartate:oxygen oxidoreductase (EC 1.4.3.16), encoded by LH22_RS07505.
- Glycerone-phosphate + Iminoaspartate → 2 H2O + Phosphate + Quinolinate in the cytosol. glycerone phosphate:iminosuccinate alkyltransferase (cyclizing) (EC 2.5.1.72), encoded by LH22_RS16040.
- H+ + PRPP + Quinolinate → CO2 + PPi + Nicotinate ribonucleotide in the cytosol. Nicotinate-nucleotide:pyrophosphate phosphoribosyltransferase (carboxylating) (EC 2.4.2.19), encoded by LH22_RS18265.
- H2O + Nicotinate ribonucleotide → Phosphate + Nicotinate D-ribonucleoside in the cytosol. Nicotinate D-ribonucleotide phosphohydrolase (EC 3.1.3.5), encoded by LH22_RS16830.
- Phosphate + Nicotinate D-ribonucleoside ⇌ H+ + Niacin + Ribose 1-phosphate in the cytosol. Nicotinate D-ribonucleoside:orthophosphate ribosyltransferase (EC 2.4.2.1), encoded by LH22_RS05580.
- PPi + Nicotinate ribonucleotide ⇌ PRPP + Niacin in the cytosol. Nicotinate D-ribonucleotide:diphosphate phosphoribosyltransferase (EC 2.4.2.11), encoded by LH22_RS15025.
- Phosphate + N-Ribosylnicotinamide ⇌ H+ + Nicotinamide + Ribose 1-phosphate in the cytosol. N-Ribosylnicotinamide:orthophosphate ribosyltransferase (EC 2.4.2.1), encoded by LH22_RS05580.
- H2O + Nicotinamide → NH3 + Niacin in the cytosol. Nicotinamide amidohydrolase (EC 3.5.1.19, 3.5.1.4), encoded by LH22_RS11310.
- ATP + Nicotinate ribonucleotide ⇌ PPi + Deamido-NAD in the cytosol. ATP:nicotinamide-nucleotide adenylyltransferase (EC 2.7.7.1, 2.7.7.18), encoded by LH22_RS16410.
- ATP + NH3 + Deamido-NAD → NAD + PPi + AMP + 2 H+ in the cytosol. deamido-NAD+:ammonia ligase (AMP-forming) (EC 6.3.1.5, 6.3.5.1), encoded by LH22_RS13650.
- H2O + Nicotinamide ribonucleotide → Phosphate + N-Ribosylnicotinamide in the cytosol. Nicotinamide ribonucleotide phosphohydrolase (EC 3.1.3.5), encoded by LH22_RS16830.
- ATP + N-Ribosylnicotinamide ⇌ ADP + H+ + Nicotinamide ribonucleotide in the cytosol. ATP:N-ribosylnicotinamide 5'-phosphotransferase (EC 2.7.1.22), encoded by LH22_RS18740.
- ATP + Nicotinamide ribonucleotide ⇌ NAD + PPi in the cytosol. ATP:nicotinamide-nucleotide adenylyltransferase (EC 2.7.7.1, 2.7.7.18), encoded by LH22_RS18740.